Model Exported from COBRA Toolbox (emilpaulitz/PCM): MetaCyc:vitamin E biosynthesis (tocopherols)
Organism: an organism or community that the file does not name
8 reactions and 5 genes.

- O2, oxygen + 3-(4-Hydroxyphenyl)pyruvate => CO2, carbon dioxide + Homogentisate in the chloroplast. 4-hydroxyphenylpyruvate:oxygen oxidoreductase (hydroxylating,decarboxylating); 1.13.11.27, encoded by AT1G06570. Rhea 16189, 16190; KEGG R02521; MetaNetX MNXR94843.
- [PR010401] Phytyl_diphosphate + Homogentisate => CO2, carbon dioxide + Diphosphate, Pyrophosphate + 2-Methyl-6-phytylquinol in the chloroplast. phytyl-diphosphate:homogentisate phytyltransferase (decarboxylating) (EC 2.5.1.115), encoded by At2g18950. Rhea 37975, 37976; KEGG R07500; MetaNetX MNXR145202. Imported from aragem model, gpr from Uniprot
- S-Adenosylmethionine + 2-Methyl-6-phytylquinol <=> Adenosylhomocysteine + H+, proton + 2,3-Dimethyl-5-phytylquinol in the chloroplast. S-adenosyl-L-methionine:2-methyl-6-phytyl-1,4-benzoquinol C3-methyltransferase (EC 2.1.1.295), encoded by At3g63410. Rhea 37979, 37980; KEGG R07501; MetaNetX MNXR198492.
- S-Adenosylmethionine + beta-Tocopherol <=> Adenosylhomocysteine + H+, proton + alpha-Tocopherol in the chloroplast. rxn07339, encoded by unknown gene. KEGG R07508; MetaNetX MNXR111129. Enzyme not yet characterized but beta-tocopherol can be produced and alpha-tocopherol is the most active vitamin E
- 2,3-Dimethyl-5-phytylquinol <=> gamma-Tocopherol in the chloroplast. gamma-tocopherol lyase (decyclizing) (EC 5.5.1.24), encoded by At4g32770. Rhea 37983, 37984; KEGG R07502; MetaNetX MNXR146509.
- S-Adenosylmethionine + gamma-Tocopherol => Adenosylhomocysteine + H+, proton + alpha-Tocopherol in the chloroplast. S-adenosyl-L-methionine:gamma-tocopherol 5-O-methyltransferase (EC 2.1.1.95), encoded by At1g64970. Rhea 24012, 24013; KEGG R07236; MetaNetX MNXR146572. Imported from aragem model, gpr from Uniprot
- 2-Methyl-6-phytylquinol <=> delta-Tocopherol in the chloroplast. delta-tocopherol lyase (decyclizing) (EC 5.5.1.24), encoded by At4g32770. Rhea 37987, 37988; KEGG R07503; MetaNetX MNXR195590.
- S-Adenosylmethionine + delta-Tocopherol => Adenosylhomocysteine + H+, proton + beta-Tocopherol in the chloroplast. S-adenosyl-L-methionine:delta-tocopherol 5-O-methyltransferase (EC 2.1.1.95), encoded by At1g64970. Rhea 37991, 37992; KEGG R07504; MetaNetX MNXR188926. Imported from aragem model, gpr from Uniprot

Genes: At1g64970, At2g18950, At3g63410, At4g32770, AT1G06570